Others in Clostridium clostridioforme 90A1
Subsystem of AGORA2 Clostridium clostridioforme 90A1, a genome-scale metabolic model of Clostridium clostridioforme 90A1, version 2.01. It holds 3 reactions and 4 genes.

reaction | equation | compartment | EC | gene rule | PMID
Choline-TMA lyase | Choline -> Acetaldehyde + trimethylamine | cytosol | 4.3.99.4 | - | -
triphosphoribosyl-dephospho-CoA synthase | ATP + Dephospho-CoA + H+ <-> Adenine + 2-(5-triphosphoribosyl)-3-dephospho-CoA | cytosol | - | HMPREF1087_RS02345 or WP_002583308.1 | -
Peptide-methionine thioredoxin-disulfide S-oxidoreductase | H2O + Peptide-L-methionine + Oxidized thioredoxin <-> Peptide-L-methionine (R)-S-oxide + Reduced thioredoxin | cytosol | - | HMPREF1087_RS00100 or WP_002585217.1 | -

Genes: HMPREF1087_RS02345, WP_002583308.1, HMPREF1087_RS00100, WP_002585217.1